Lactobacillus helveticus strain D76 (Tjmoutinho/Lactobacillus): Exchange and demand reactions
Organism: Lactobacillus helveticus
92 reactions.

Boundary reactions, extracellular, both ways: L-methionine R-oxide; Pb; Glycine; H+; L-alanylglycine; ala-L-Thr-L; ala-L-glu-L; Salicin; Cd2+; GLUM; D-Fructose; Glycerol-3-phosphate; H2O; Cu2+; D-Mannitol; Cys-Gly; NH3; Maltose; Glycerol; Gly-Met; Phosphate; L-Methionine; Zn2+; ala-L-asp-L; Sucrose; Dulcose; Gly-Phe; D-Serine; L-Serine; D-Methionine; N-Acetyl-D-glucosamine; Gly-Cys; Ursin; XAN; Gly-Gln; Allantoin; Riboflavin; Sorbitol; D-Alanine; Cytosine; Mg; D-Mannose; Thiamin; Gly-Tyr; fe3; Na+; Co2+; L-Methionine S-oxide; Hg2+; Ala-Leu; gly-asp-L; D-Glucose; TRHL; HYXN; gly-pro-L; Gly-Leu; BIOT; O2; gly-glu-L; Ala-Gln; Uracil; L-Glutamine; met-L-ala-L; gly-asn-L; K+; Ala-His; CELB; CO2; Adenosine; Ca2+; NADP; Stachyose; meso-2,6-Diaminopimelate; Heme; dGTP; Cobinamide; Spermidine; L-Tryptophan; Putrescine; L-Arginine; L-Isoleucine; Sulfate; GMP; L-Valine; L-Lysine; ocdca; CoA; Cl-; Menaquinone 7; Mn2+; Folate.
Boundary reactions, cytosol, both ways: Biomass.